One subsystem of KBase model GCF_000158275.2, a genome-scale metabolic model of Fusobacterium animalis 7_1: 9 reactions and 10 genes.
The model file names no subsystems; reactions are grouped by the subsystem or pathway that their identifiers have in BiGG, VMH, KEGG or MetaCyc, so a group may be only a fragment of its pathway.

1. L-Aspartic acid:oxygen oxidoreductase (deaminating), EC 1.4.3.16, 1.4.3.2
   H2O + O2 + L-Aspartate -> NH3 + H2O2 + Oxaloacetate  (cytosol)
   Genes: FSDG_RS12080

2. L-Aspartate:2-oxoglutarate aminotransferase, EC 2.6.1.1
   2-Oxoglutarate + L-Aspartate <-> L-Glutamate + Oxaloacetate  (cytosol)
   Genes: FSDG_RS07495 and FSDG_RS04735 and FSDG_RS01335

3. L-glutamine:D-fructose-6-phosphate isomerase (deaminating), EC 2.6.1.16
   L-Glutamine + D-fructose-6-phosphate <-> L-Glutamate + D-Glucosamine phosphate  (cytosol)
   Genes: FSDG_RS02265

4. L-Glutamate:NAD+ oxidoreductase (deaminating), EC 1.4.1.2, 1.4.1.3, 1.4.1.4
   H2O + NAD + L-Glutamate <-> NADH + NH3 + 2-Oxoglutarate + H+  (cytosol)
   Genes: FSDG_RS02565

5. L-Glutamate:ammonia ligase (ADP-forming), EC 6.3.1.2
   ATP + NH3 + L-Glutamate -> ADP + Phosphate + L-Glutamine + H+  (cytosol)
   Genes: FSDG_RS06875

6. L-Glutamine amidohydrolase, EC 3.5.1.2, 3.5.1.38, 6.3.5.4
   H2O + L-Glutamine -> NH3 + L-Glutamate  (cytosol)
   Genes: FSDG_RS01365

7. L-glutamate 1-carboxy-lyase (4-aminobutanoate-forming), EC 4.1.1.15
   L-Glutamate + H+ -> CO2 + GABA  (cytosol)
   Genes: FSDG_RS05500

8. L-Alanine:2-oxoglutarate aminotransferase, EC 2.6.1.2
   Pyruvate + L-Glutamate -> 2-Oxoglutarate + L-Alanine  (cytosol)

9. L-Aspartate:ammonia ligase (AMP-forming), EC 6.3.1.1, 6.3.5.4
   ATP + NH3 + L-Aspartate -> PPi + AMP + 2 H+ + L-Asparagine  (cytosol)
   Genes: FSDG_RS05875

Genes: FSDG_RS12080, FSDG_RS05875, FSDG_RS02265, FSDG_RS02565, FSDG_RS06875, FSDG_RS01365, FSDG_RS07495, FSDG_RS04735, FSDG_RS01335, FSDG_RS05500

Subsystem: Alanine, aspartate and glutamate metabolism